One subsystem of Model Exported from COBRA Toolbox (emilpaulitz/PCM), a genome-scale metabolic model of Arabidopsis thaliana: 3 reactions and 9 genes.

- O2, oxygen [chloroplast] + [FA0101] FA 18:3(9Z,12Z,15Z) [chloroplastMembrane] => [FA0200] FA 18:3;O2 [(9Z,11E,15Z)-(13S)-Hydroperoxyoctadeca-9,11,15-trienoate] [chloroplastMembrane]. 13-lipoperoxidase (EC 1.13.11.12), encoded by LOX3 or LOX6 or LOX4 or LOX2.
- [FA0200] FA 18:3;O2 [(9Z,11E,15Z)-(13S)-Hydroperoxyoctadeca-9,11,15-trienoate] [chloroplastMembrane] => H2O, water [chloroplast] + [FA0200] FA 18:4;O [(9Z)-(13S)-12,13-Epoxyoctadeca-9,11,15-trienoate] [chloroplastMembrane]. Allene oxide synthase (EC 4.2.1.92), encoded by AOC4 or AOS.
- [FA0200] FA 18:4;O [(9Z)-(13S)-12,13-Epoxyoctadeca-9,11,15-trienoate] => [FA0201] FA 18:4;O [(15Z)-12-Oxophyto-10,15-dienoate] in the chloroplastMembrane. Allene oxide cyclase (EC 5.3.99.6), encoded by AOC1 or AOC2 or AOC3.

Subsystem: MetaCyc:jasmonic acid biosynthesis